Tdel_harm (saranicolesousa/S4WC): Carotenoid biosynthesis
Organism: an organism or community that the file does not name
6 reactions.
The model file names no subsystems; reactions are grouped by the subsystem or pathway that their identifiers have in BiGG, VMH, KEGG or MetaCyc, so a group may be only a fragment of its pathway.

reaction | equation | compartment | EC | gene rule | PMID
15-cis-phytoene:acceptor oxidoreductase (1.3.99.28|1.3.99.29|1.3.99.30|1.3.99.31) | 2 ferricytochrome c + 15-cis-phytoene => 2 ferrocytochrome c + all-trans-phytofluene | cytosol | 1.3.99.28, 1.3.99.29, 1.3.99.30, 1.3.99.31 | - | -
15-cis-phytoene:acceptor oxidoreductase (1.3.99.28|1.3.99.29|1.3.99.30|1.3.99.31|1.3.5.5) | 2 ferricytochrome c + all-trans-phytofluene => 2 ferrocytochrome c + all-trans-zeta-carotene | cytosol | 1.3.99.28, 1.3.99.29, 1.3.99.30, 1.3.99.31, 1.3.5.5 | - | -
zeta-Carotene, hydrogen-donor:oxygen oxidoreductase (1.3.5.6|1.3.99.26|1.3.99.28|1.3.99.30|1.3.99.31) | 2 ferricytochrome c + all-trans-zeta-carotene => 2 ferrocytochrome c + neurosporene | cytosol | 1.3.5.6, 1.3.99.26, 1.3.99.28, 1.3.99.30, 1.3.99.31 | - | -
Neurosporene, hydrogen-donor:oxygen oxidoreductase (1.3.5.6|1.3.99.26|1.3.99.30|1.3.99.31) | 2 ferricytochrome c + neurosporene => lycopene + 2 ferrocytochrome c | cytosol | 1.3.5.6, 1.3.99.26, 1.3.99.30, 1.3.99.31 | - | -
carotenoid beta-end group lyase (decyclizing) (5.5.1.19) | lycopene => gamma-carotene | cytosol | 5.5.1.19 | - | -
carotenoid beta-end group lyase (decyclizing) (5.5.1.19) | gamma-carotene => beta-Carotene | cytosol | 5.5.1.19 | - | -